One subsystem of Model Exported from COBRA Toolbox (hongzhonglu/yeast_GEM_multi_omics_analysis), a genome-scale metabolic model of Saccharomyces cerevisiae S288C: 15 reactions and 4 genes.

1. trans-2-enoyl-CoA reductase (n-C14:0CoA)
   H+ + NADPH + trans-tetradec-2-enoyl-CoA -> myristoyl-CoA + NADP(+)  (cytoplasm)
   Genes: TSC13

2. trans-2-enoyl-CoA reductase (n-C16:0CoA)
   H+ + NADPH + trans-hexadec-2-enoyl-CoA -> palmitoyl-CoA + NADP(+)  (cytoplasm)
   Genes: TSC13

3. elongase II (3-oxooctadecanoyl-CoA)
   malonyl-CoA + H+ + palmitoyl-CoA -> CO2 + CoA + 3-oxooctadecanoyl-CoA  (cytoplasm)
   Genes: ELO2

4. palmitoyl-CoA desaturase (n-C16:0CoA -> n-C16:1CoA), ER membrane
   H+ + palmitoyl-CoA + oxygen + NADH -> 2 H2O + palmitoleoyl-CoA(4-) + NAD  (cytoplasm)
   Genes: OLE1

5. trans-2-enoyl-CoA reductase (n-C18:0CoA)
   H+ + NADPH + trans-octadec-2-enoyl-CoA -> stearoyl-CoA + NADP(+)  (cytoplasm)
   Genes: TSC13

6. elongase II or III (3-oxoicosanoyl-CoA)
   malonyl-CoA + H+ + stearoyl-CoA -> CO2 + CoA + 3-oxoicosanoyl-CoA  (cytoplasm)
   Genes: ELO2 or ELO3

7. stearoyl-CoA desaturase (n-C18:0CoA -> n-C18:1CoA), ER membrane
   H+ + stearoyl-CoA + oxygen + NADH -> 2 H2O + NAD + oleoyl-CoA  (cytoplasm)
   Genes: OLE1

8. trans-2-enoyl-CoA reductase (n-C20:0CoA)
   H+ + NADPH + trans-icos-2-enoyl-CoA -> icosanoyl-CoA + NADP(+)  (cytoplasm)
   Genes: TSC13

9. elongase II or III (3-oxodocosanoyl-CoA)
   malonyl-CoA + H+ + icosanoyl-CoA -> CO2 + CoA + 3-oxodocosanoyl-CoA  (cytoplasm)
   Genes: ELO2 or ELO3

10. trans-2-enoyl-CoA reductase (n-C22:0CoA)
   H+ + NADPH + trans-docos-2-enoyl-CoA -> docosanoyl-CoA + NADP(+)  (cytoplasm)
   Genes: TSC13

11. elongase II or III (3-oxotetracosanoyl-CoA)
   malonyl-CoA + H+ + docosanoyl-CoA -> CO2 + CoA + 3-oxotetracosanoyl-CoA  (cytoplasm)
   Genes: ELO2 or ELO3

12. trans-2-enoyl-CoA reductase (n-C24:0CoA)
   H+ + NADPH + trans-tetracos-2-enoyl-CoA -> tetracosanoyl-CoA + NADP(+)  (cytoplasm)
   Genes: TSC13

13. elongase III (3-oxohexacosanoyl-CoA)
   malonyl-CoA + H+ + tetracosanoyl-CoA -> CO2 + CoA + 3-oxohexacosanoyl-CoA  (cytoplasm)
   Genes: ELO3

14. trans-2-enoyl-CoA reductase (n-C26:0CoA)
   H+ + NADPH + trans-hexacos-2-enoyl-CoA -> NADP(+) + hexacosanoyl-CoA  (cytoplasm)
   Genes: TSC13

15. palmitoyl-CoA hydrolase
   H2O + trans-2,cis-9-octadecadienoyl-CoA -> CoA + H+ + (9Z,12Z)-octadecadienoate  (cytoplasm)
   Note: metabolites observed in metabolomics data (PR #156)

Genes: ELO2, ELO3, TSC13, OLE1

Subsystem: Biosynthesis of unsaturated fatty acids